A KEGG organism pathway
Organism: Acinetobacter baumannii D1279779 (Prokaryotes > Bacteria > other Gammaproteobacteria > Acinetobacter)
Projected from a reference pathway through KEGG orthologs, so not all of it need apply to this organism.

Reaction sequence 1
(1) Acetyl-CoA + Oxaloacetate <=> Citrate. Citrate + CoA <=> Acetyl-CoA + H2O + Oxaloacetate (R00351, EC 2.3.3.1, 2.3.3.5). Catalysed by citrate synthase: gltA (ABD1_26580); 2-methylcitrate synthase: prpC (ABD1_00770).
(2) Citrate <=> Isocitrate. Citrate <=> cis-Aconitate + H2O (R01325, EC 4.2.1.3). Catalysed by aconitate hydratase: acnA (ABD1_05220); aconitate hydratase 2 / 2-methylisocitrate dehydratase: acnB (ABD1_21280). Then: Isocitrate <=> cis-Aconitate + H2O (R01900, EC 4.2.1.3). Catalysed by aconitate hydratase: acnA; aconitate hydratase 2 / 2-methylisocitrate dehydratase: acnB. Alternatively: Citrate <=> Isocitrate (R01324, EC 4.2.1.3). Catalysed by aconitate hydratase: acnA; aconitate hydratase 2 / 2-methylisocitrate dehydratase: acnB.
(3) Isocitrate => 2-Oxoglutarate. Isocitrate + NADP+ <=> Oxalosuccinate + NADPH + H+ (R01899, EC 1.1.1.42). Catalysed by isocitrate dehydrogenase: icd (ABD1_24650), idh (ABD1_24670). Then: Oxalosuccinate <=> 2-Oxoglutarate + CO2 (R00268, EC 1.1.1.42). Catalysed by isocitrate dehydrogenase: icd, idh. Alternatively: Isocitrate + NADP+ <=> 2-Oxoglutarate + CO2 + NADPH + H+ (R00267, EC 1.1.1.42). Catalysed by isocitrate dehydrogenase: icd, idh.
(4) 2-Oxoglutarate + Enzyme N6-(lipoyl)lysine => [Dihydrolipoyllysine-residue succinyltransferase] S-succinyldihydrolipoyllysine. 2-Oxoglutarate + Thiamin diphosphate <=> 3-Carboxy-1-hydroxypropyl-ThPP + CO2 (R00621, EC 1.2.4.2). Catalysed by 2-oxoglutarate dehydrogenase E1 component: sucA (ABD1_26530). Then: 3-Carboxy-1-hydroxypropyl-ThPP + Enzyme N6-(lipoyl)lysine <=> [Dihydrolipoyllysine-residue succinyltransferase] S-succinyldihydrolipoyllysine + Thiamin diphosphate (R03316, EC 1.2.4.2). Catalysed by 2-oxoglutarate dehydrogenase E1 component: sucA. Alternatively: 2-Oxoglutarate + Enzyme N6-(lipoyl)lysine <=> [Dihydrolipoyllysine-residue succinyltransferase] S-succinyldihydrolipoyllysine + CO2 (R01700, EC 1.2.4.2). Catalysed by 2-oxoglutarate dehydrogenase E1 component: sucA.
(5) [Dihydrolipoyllysine-residue succinyltransferase] S-succinyldihydrolipoyllysine <=> Succinyl-CoA + Enzyme N6-(dihydrolipoyl)lysine. Succinyl-CoA + Enzyme N6-(dihydrolipoyl)lysine <=> CoA + [Dihydrolipoyllysine-residue succinyltransferase] S-succinyldihydrolipoyllysine (R02570, EC 2.3.1.61). Catalysed by 2-oxoglutarate dehydrogenase E2 component (dihydrolipoamide succinyltransferase): sucB (ABD1_26520).
(6) Enzyme N6-(dihydrolipoyl)lysine <=> Enzyme N6-(lipoyl)lysine. Enzyme N6-(dihydrolipoyl)lysine + NAD+ <=> Enzyme N6-(lipoyl)lysine + NADH + H+ (R07618, EC 1.8.1.4). Catalysed by dihydrolipoyl dehydrogenase: acoD (ABD1_16950), lpd (ABD1_26510), lpd (ABD1_28750).
(7) Succinyl-CoA <=> Succinate. ATP + Succinate + CoA <=> ADP + Orthophosphate + Succinyl-CoA (R00405, EC 6.2.1.5). Catalysed by succinyl-CoA synthetase alpha subunit: sucD (ABD1_26490); succinyl-CoA synthetase beta subunit: sucC (ABD1_26500). Alternatively: Succinyl-CoA + Acetate <=> Acetyl-CoA + Succinate (R10343, EC 2.8.3.18). Catalysed by succinyl-CoA:acetate CoA-transferase: ABD1_31110.
(8) Succinate <=> Fumarate. Quinone + Succinate <=> Hydroquinone + Fumarate (R02164, EC 1.3.5.1). Catalysed by succinate dehydrogenase flavoprotein subunit: sdhA (ABD1_26550); succinate dehydrogenase iron-sulfur subunit: sdhB (ABD1_26540); succinate dehydrogenase cytochrome b subunit: sdhC (ABD1_26570); succinate dehydrogenase membrane anchor subunit: sdhD (ABD1_26560).
(9) Fumarate <=> (S)-Malate. (S)-Malate <=> Fumarate + H2O (R01082, EC 4.2.1.2). Catalysed by fumarate hydratase, class I: fumA (ABD1_04530); fumarate hydratase, class II: fumC (ABD1_20130).
(10) (S)-Malate => Oxaloacetate. (S)-Malate + NAD+ <=> Oxaloacetate + NADH + H+ (R00342, EC 1.1.1.37). Catalysed by malate dehydrogenase: mdh (ABD1_29100). Alternatively: (S)-Malate + Quinone <=> Oxaloacetate + Hydroquinone (R00361, EC 1.1.5.4). Catalysed by malate dehydrogenase (quinone): mqo (ABD1_08780).

Reaction sequence 2
(1) Pyruvate + Thiamin diphosphate => 2-(alpha-Hydroxyethyl)thiamine diphosphate. Pyruvate + Thiamin diphosphate <=> 2-(alpha-Hydroxyethyl)thiamine diphosphate + CO2 (R00014, EC 1.2.4.1). Catalysed by pyruvate dehydrogenase E1 component: aceE (ABD1_32230).
(2) 2-(alpha-Hydroxyethyl)thiamine diphosphate + Enzyme N6-(lipoyl)lysine <=> [Dihydrolipoyllysine-residue acetyltransferase] S-acetyldihydrolipoyllysine + Thiamin diphosphate (R03270, EC 1.2.4.1). Catalysed by pyruvate dehydrogenase E1 component: aceE.
(3) [Dihydrolipoyllysine-residue acetyltransferase] S-acetyldihydrolipoyllysine <=> Acetyl-CoA + Enzyme N6-(dihydrolipoyl)lysine. Acetyl-CoA + Enzyme N6-(dihydrolipoyl)lysine <=> CoA + [Dihydrolipoyllysine-residue acetyltransferase] S-acetyldihydrolipoyllysine (R02569, EC 2.3.1.12). Catalysed by pyruvate dehydrogenase E2 component (dihydrolipoyllysine-residue acetyltransferase): acoC (ABD1_16940), aceF (ABD1_32220).
- Alternative to steps 1-3: Pyruvate => Acetyl-CoA. Pyruvate + CoA + NAD+ <=> Acetyl-CoA + CO2 + NADH + H+ (R00209, EC 1.2.1.104). Catalysed by pyruvate dehydrogenase E1 component: aceE; dihydrolipoyl dehydrogenase: acoD, lpd; pyruvate dehydrogenase E2 component (dihydrolipoyllysine-residue acetyltransferase): acoC, aceF.
(4) Enzyme N6-(dihydrolipoyl)lysine <=> Enzyme N6-(lipoyl)lysine. Reaction R07618 (acoD, lpd), as in step 6 of reaction sequence 1.

Further reactions
- Oxaloacetate => Phosphoenolpyruvate. GTP + Oxaloacetate <=> GDP + Phosphoenolpyruvate + CO2 (R00431, EC 4.1.1.32). Catalysed by phosphoenolpyruvate carboxykinase (GTP): pckG (ABD1_26210).
- Oxaloacetate => Phosphoenolpyruvate. ITP + Oxaloacetate <=> IDP + Phosphoenolpyruvate + CO2 (R00726, EC 4.1.1.32). Catalysed by phosphoenolpyruvate carboxykinase (GTP): pckG.

Name of this pathway: Citrate cycle (TCA cycle) - Acinetobacter baumannii D1279779
KEGG pathway abad00020
Class: Metabolism > Carbohydrate metabolism

The citrate cycle (TCA cycle, Krebs cycle) is an important aerobic pathway for the final steps of the oxidation of carbohydrates and fatty acids. The cycle starts with acetyl-CoA, the activated form of acetate, derived from glycolysis and pyruvate oxidation for carbohydrates and from beta oxidation of fatty acids. The two-carbon acetyl group in acetyl-CoA is transferred to the four-carbon compound of oxaloacetate to form the six-carbon compound of citrate. In a series of reactions two carbons in citrate are oxidized to CO2 and the reaction pathway supplies NADH for use in the oxidative phosphorylation and other metabolic processes. The pathway also supplies important precursor metabolites including 2-oxoglutarate. At the end of the cycle the remaining four-carbon part is transformed back to oxaloacetate. According to the genome sequence data, many organisms seem to lack genes for the full cycle, but contain genes for specific segments.

Modules complete in this genome
- Citrate cycle, first carbon oxidation, oxaloacetate => 2-oxoglutarate (M00010)
- Citrate cycle, second carbon oxidation, 2-oxoglutarate => oxaloacetate (M00011)
- Gluconeogenesis, oxaloacetate => fructose-6P (M00003)
- Citrate cycle (TCA cycle, Krebs cycle) (M00009)
- Pyruvate oxidation, pyruvate => acetyl-CoA (M00307)
- Methylcitrate cycle (M00982)
